One subsystem of C_beijerinckii_791 (DriesClose/Validation-PaRMMoSaHN), a genome-scale metabolic model of an organism or community that the file does not name: 12 reactions and 2 genes.

- H2O + Cys-Gly → Glycine + L-Cysteine in the cytosol. L-cysteinylglycine dipeptidase (EC 3.4.11.1, 3.4.1.1), encoded by HFBJIN_02745 or HFBJIN_14115.
- H2O + Carnosine ⇌ beta-Alanine + L-Histidine in the cytosol. Nalpha-(beta-alanyl)-L-histidine hydrolase (EC 3.4.13.18), encoded by HFBJIN_02745.
- H2O + Homocarnosine ⇌ L-Histidine + GABA in the cytosol. alpha-Aminobutyryl histidine hydrolase (EC 3.4.13.18), encoded by HFBJIN_02745.
- H2O + L-alanine-L-glutamate ⇌ L-Glutamate + L-Alanine in the cytosol. L-alanyl-gamma-L-glutamate peptidase (EC 3.4.13.18), encoded by HFBJIN_02745.
- H2O + ala-L-asp-L → L-Aspartate + L-Alanine in the cytosol. aminopeptidase (EC 3.4.13.18), encoded by HFBJIN_02745.
- H2O + Gly-Met → L-Methionine + Glycine in the cytosol. aminopeptidase (EC 3.4.13.18), encoded by HFBJIN_02745.
- H2O + gly-asp-L → L-Aspartate + Glycine in the cytosol. aminopeptidase (EC 3.4.13.18), encoded by HFBJIN_02745.
- H2O + Ala-Gln → L-Glutamine + L-Alanine in the cytosol. aminopeptidase (EC 3.4.13.18), encoded by HFBJIN_02745.
- H2O + L-alanylglycine → L-Alanine + Glycine in the cytosol. aminopeptidase (EC 3.4.13.18), encoded by HFBJIN_02745.
- H2O + Ala-His → L-Alanine + L-Histidine in the cytosol. aminopeptidase (EC 3.4.13.18), encoded by HFBJIN_02745.
- H2O + Ala-Leu → L-Alanine + L-Leucine in the cytosol. aminopeptidase (EC 3.4.13.18), encoded by HFBJIN_02745.
- H2O + Gly-Gln → L-Glutamine + Glycine in the cytosol. aminopeptidase (EC 3.4.13.18), encoded by HFBJIN_02745.

Genes: HFBJIN_02745, HFBJIN_14115

Subsystem: glutathione degradation (DUG pathway-yeast)